A KEGG organism pathway
Organism: Altererythrobacter sp. BO-6 (Prokaryotes > Bacteria > Alphaproteobacteria > Altererythrobacter)
Projected from a reference pathway through KEGG orthologs, so not all of it need apply to this organism.

Reactions:
  Dolichyl phosphate D-mannose + [Protein]-L-serine => (Man)1 (Ser/Thr)1. Dolichyl phosphate D-mannose + [Protein]-L-serine <=> Dolichyl phosphate + G13027 (R07620, EC 2.4.1.109). Catalysed by dolichyl-phosphate-mannose-protein mannosyltransferase: G6N82_13860.

The pathway described above: Mannose type O-glycan biosynthesis - Altererythrobacter sp. BO-6
KEGG pathway alh00515
Class: Metabolism > Glycan biosynthesis and metabolism
